# Carbon fixation pathways in prokaryotes - Chlamydia pecorum P787
KEGG pathway cpec00720
Organism: Chlamydia pecorum P787 (Prokaryotes > Bacteria > Chlamydiota > Chlamydia)
Derived from the reference map by orthology, which does not show that the pathway is active here.
Class: Metabolism > Energy metabolism

## Reactions
  Acetyl-CoA => Malonyl-CoA. ATP + Acetyl-CoA + HCO3- <=> ADP + Orthophosphate + Malonyl-CoA (R00742, EC 6.4.1.2). Catalysed by acetyl-CoA carboxylase, biotin carboxylase subunit: accC (CPE3_0561); acetyl-CoA carboxylase carboxyl transferase subunit alpha: accA (CPE3_0370); acetyl-CoA carboxylase carboxyl transferase subunit beta: accD (CPE3_0337); acetyl-CoA carboxylase biotin carboxyl carrier protein: accB (CPE3_0562).
  Succinate <=> Fumarate. Quinone + Succinate <=> Hydroquinone + Fumarate (R02164, EC 1.3.5.1). Catalysed by succinate dehydrogenase flavoprotein subunit: sdhA (CPE3_0929); succinate dehydrogenase iron-sulfur subunit: sdhB (CPE3_0928); succinate dehydrogenase cytochrome b subunit: sdhC (CPE3_0930).
  Fumarate <=> (S)-Malate. (S)-Malate <=> Fumarate + H2O (R01082, EC 4.2.1.2). Catalysed by fumarate hydratase, class II: fumC (CPE3_0718).
  Oxaloacetate => (S)-Malate. (S)-Malate + NAD+ <=> Oxaloacetate + NADH + H+ (R00342, EC 1.1.1.37). Catalysed by malate dehydrogenase: mdhC (CPE3_0704).
  Succinate => Succinyl-CoA. ATP + Succinate + CoA <=> ADP + Orthophosphate + Succinyl-CoA (R00405, EC 6.2.1.5). Catalysed by succinyl-CoA synthetase alpha subunit: sucD (CPE3_0756); succinyl-CoA synthetase beta subunit: sucC (CPE3_0757).
  10-Formyltetrahydrofolate => 5,10-Methenyltetrahydrofolate. 5,10-Methenyltetrahydrofolate + H2O <=> 10-Formyltetrahydrofolate + H+ (R01655, EC 3.5.4.9). Catalysed by methylenetetrahydrofolate dehydrogenase (NADP+) / methenyltetrahydrofolate cyclohydrolase: folD (CPE3_0433).
  5,10-Methenyltetrahydrofolate => 5,10-Methylenetetrahydrofolate. 5,10-Methylenetetrahydrofolate + NADP+ <=> 5,10-Methenyltetrahydrofolate + NADPH (R01220, EC 1.5.1.5). Catalysed by methylenetetrahydrofolate dehydrogenase (NADP+) / methenyltetrahydrofolate cyclohydrolase: folD.
